Cardiolipin Biosynthesis CL(14:0/20:5(5Z,8Z,11Z,14Z,17Z)/20:4(5Z,8Z,11Z,14Z)/22:5(4Z,7Z,10Z,13Z,16Z)) (SMP0202372)

Organism: Homo sapiens
Category: Metabolic

Description
Cardiolipin (CL) is an important component of the inner mitochondrial membrane where it constitutes about 20% of the total lipid composition. It is essential for the optimal function of numerous enzymes that are involved in mitochondrial energy metabolism (Wikipedia). Cardiolipin biosynthesis occurs mainly in the mitochondria, but there also exists an alternative synthesis route for CDP-diacylglycerol that takes place in the endoplasmic reticulum. This second route may supplement this pathway. All membrane-localized enzymes are coloured dark green in the image. First, dihydroxyacetone phosphate (or glycerone phosphate) from glycolysis is used by the cytosolic enzyme glycerol-3-phosphate dehydrogenase [NAD(+)] to synthesize sn-glycerol 3-phosphate. Second, the mitochondrial outer membrane enzyme glycerol-3-phosphate acyltransferase esterifies an acyl-group to the sn-1 position of sn-glycerol 3-phosphate to form 1-acyl-sn-glycerol 3-phosphate (lysophosphatidic acid or LPA). Third, the enzyme 1-acyl-sn-glycerol-3-phosphate acyltransferase converts LPA into phosphatidic acid (PA or 1,2-diacyl-sn-glycerol 3-phosphate) by esterifying an acyl-group to the sn-2 position of the glycerol backbone. PA is then transferred to the inner mitochondrial membrane to continue cardiolipin synthesis. Fourth, magnesium-dependent phosphatidate cytidylyltransferase catalyzes the conversion of PA into CDP-diacylglycerol. Fifth, CDP-diacylglycerol--glycerol-3-phosphate 3-phosphatidyltransferase synthesizes phosphatidylglycerophosphate (PGP). Sixth, phosphatidylglycerophosphatase and protein-tyrosine phosphatase dephosphorylates PGP to form phosphatidylglycerol (PG). Last, cardiolipin synthase catalyzes the synthesis of cardiolipin by transferring a phosphatidyl group from a second CDP-diacylglycerol to PG. It requires a divalent metal cation cofactor.

Proteins
Glycerol-3-phosphate dehydrogenase [NAD(+)], cytoplasmic (GPD1, P21695); 1-Acyl-sn-glycerol-3-phosphate acyltransferase epsilon (AGPAT5, Q9NUQ2); Phosphatidate cytidylyltransferase 2 (CDS2, O95674); CDP-diacylglycerol--glycerol-3-phosphate 3-phosphatidyltransferase, mitochondrial (PGS1, Q32NB8); Phosphatidylglycerophosphatase and protein-tyrosine phosphatase 1 (PTPMT1, Q8WUK0); Cardiolipin synthase (CRLS1, Q9UJA2); Glycerol-3-phosphate acyltransferase

Genes in the diagram
GPAM

Metabolites
CDP-DG(14:0/20:5(5Z,8Z,11Z,14Z,17Z)); CDP-DG(20:4(5Z,8Z,11Z,14Z)/22:5(4Z,7Z,10Z,13Z,16Z)); Coenzyme A; Cytidine monophosphate; Cytidine triphosphate; Dihydroxyacetone phosphate; Eicosapentaenoyl-CoA; Glycerol 3-phosphate; Hydrogen Ion; LysoPA(14:0/0:0); NAD; NADH; PA(14:0/20:5(5Z,8Z,11Z,14Z,17Z)); PG(16:0/16:0); PGP(14:0/20:5(5Z,8Z,11Z,14Z,17Z)); Phosphate; Pyrophosphate; Tetradecanoyl-CoA ; Water

Reactions among these elements
1. Dihydroxyacetone phosphate + NADH => Glycerol 3-phosphate + NAD; catalysed by Glycerol-3-phosphate dehydrogenase [NAD(+)], cytoplasmic (GPD1)
2. CDP-DG(14:0/20:5(5Z,8Z,11Z,14Z,17Z)) + Glycerol 3-phosphate => PGP(14:0/20:5(5Z,8Z,11Z,14Z,17Z)) + Cytidine monophosphate; catalysed by CDP-diacylglycerol--glycerol-3-phosphate 3-phosphatidyltransferase, mitochondrial
3. Tetradecanoyl-CoA  + Glycerol 3-phosphate => Coenzyme A + LysoPA(14:0/0:0); catalysed by Glycerol-3-phosphate acyltransferase (GPAM), glycerol-3-phosphate acyltransferase
4. LysoPA(14:0/0:0) + Eicosapentaenoyl-CoA => Coenzyme A + PA(14:0/20:5(5Z,8Z,11Z,14Z,17Z)); catalysed by 1-Acyl-sn-glycerol-3-phosphate acyltransferase epsilon

References
PMID 16678169, PMID 21173190, PMID 22409430, PMID 16460752, PMID 24549054, PMID 7772607, PMID 14702039, PMID 17974005